SRR9222239.asm1 (Gibbons-Lab/2021_microbiome_course_data): Fatty Acid Metabolism
Organism: an organism or community that the file does not name
18 reactions and 3 genes.
The model file names no subsystems; reactions are grouped by the subsystem or pathway that their identifiers have in BiGG, VMH, KEGG or MetaCyc, so a group may be only a fragment of its pathway.

1. Fatty acid  CoA ligase  tetradecenoate (FACOAL141), EC 6.2.1.3
   ATP + Coenzyme A + Tetradecenoate (n-C14:1) → AMP + Diphosphate + Tetradecenoyl-CoA (n-C14:1CoA)  (cytosol)
   Genes: k141_41_6
   MetaNetX MNXR99148

2. Fatty acid  CoA ligase  hexanoate (FACOAL60i)
   ATP + Coenzyme A + Hexanoate (n-C6:0) → AMP + Hexanoyl-CoA (n-C6:0CoA) + Diphosphate  (cytosol)
   Genes: k141_41_6

3. Acetyl CoA C acyltransferase  3 oxononaryl CoA (KAT11)
   3 Oxononanoyl CoA + Coenzyme A → Acetyl-CoA + Heptanoyl-COA  (cytosol)

4. Fatty acid synthase  n C80   lumped reaction (FAS80_L), EC 2.3.1.85
   Acetyl-CoA + 8 H+ + 3 Malonyl CoA + 6 Nicotinamide adenine dinucleotide phosphate - reduced → 3 CO2 + 4 Coenzyme A + 2 H2O + 6 Nicotinamide adenine dinucleotide phosphate + Octanoate (n-C8:0)  (cytosol)
   Genes: k141_39_15
   MetaNetX MNXR99416

5. Fatty acid synthase  n C100 (FAS100), EC 2.3.1.85
   3 H+ + Malonyl CoA + 2 Nicotinamide adenine dinucleotide phosphate - reduced + Octanoate (n-C8:0) → CO2 + Coenzyme A + Decanoate (n-C10:0) + H2O + 2 Nicotinamide adenine dinucleotide phosphate  (cytosol)
   Genes: k141_39_15
   MetaNetX MNXR99382

6. Fatty acid synthase  n C120 (FAS120), EC 2.3.1.85
   Decanoate (n-C10:0) + 3 H+ + Malonyl CoA + 2 Nicotinamide adenine dinucleotide phosphate - reduced → CO2 + Coenzyme A + Dodecanoate (n-C12:0) + H2O + 2 Nicotinamide adenine dinucleotide phosphate  (cytosol)
   Genes: k141_39_15
   MetaNetX MNXR99386

7. Fatty acid synthase  n C140 (FAS140), EC 2.3.1.85
   Dodecanoate (n-C12:0) + 3 H+ + Malonyl CoA + 2 Nicotinamide adenine dinucleotide phosphate - reduced → CO2 + Coenzyme A + H2O + 2 Nicotinamide adenine dinucleotide phosphate + Tetradecanoate (n-C14:0)  (cytosol)
   Genes: k141_39_11 or k141_39_15
   MetaNetX MNXR99390

8. Fatty acid oxidation (tetradecanoate) (FAO1)
   ATP + 7 Coenzyme A + 6 Flavin adenine dinucleotide oxidized + 6 H2O + 6 Nicotinamide adenine dinucleotide + Tetradecanoate (n-C14:0) → 7 Acetyl-CoA + AMP + 6 Flavin adenine dinucleotide reduced + 6 H+ + 6 Nicotinamide adenine dinucleotide - reduced + Diphosphate  (cytosol)
   MetaNetX MNXR99245

9. Fatty acid synthase  n C160 (FAS160), EC 2.3.1.85
   3 H+ + Malonyl CoA + 2 Nicotinamide adenine dinucleotide phosphate - reduced + Tetradecanoate (n-C14:0) → CO2 + Coenzyme A + H2O + Hexadecanoate (n-C16:0) + 2 Nicotinamide adenine dinucleotide phosphate  (cytosol)
   Genes: k141_39_15
   MetaNetX MNXR99396

10. Fatty acid synthase  n C180 (FAS180), EC 2.3.1.85
   3 H+ + Hexadecanoate (n-C16:0) + Malonyl CoA + 2 Nicotinamide adenine dinucleotide phosphate - reduced → CO2 + Coenzyme A + H2O + 2 Nicotinamide adenine dinucleotide phosphate + Octadecanoate (n-C18:0)  (cytosol)
   Genes: k141_39_15
   MetaNetX MNXR99402

11. Fatty acid oxidation (octadecanoate) (FAO3)
   ATP + 9 Coenzyme A + 8 Flavin adenine dinucleotide oxidized + 8 H2O + 8 Nicotinamide adenine dinucleotide + Octadecanoate (n-C18:0) → 9 Acetyl-CoA + AMP + 8 Flavin adenine dinucleotide reduced + 8 H+ + 8 Nicotinamide adenine dinucleotide - reduced + Diphosphate  (cytosol)
   MetaNetX MNXR99259

12. Fatty acid synthase  n C181 (FAS181)
   4 H+ + Hexadecanoate (n-C16:0) + Malonyl CoA + 3 Nicotinamide adenine dinucleotide phosphate - reduced + O2 → CO2 + Coenzyme A + 3 H2O + 3 Nicotinamide adenine dinucleotide phosphate + Octadecenoate (n-C18:1)  (cytosol)
   Genes: k141_39_15
   MetaNetX MNXR99406

13. Fatty acid synthase  n C161 (FAS161)
   4 H+ + Malonyl CoA + 3 Nicotinamide adenine dinucleotide phosphate - reduced + O2 + Tetradecanoate (n-C14:0) → CO2 + Coenzyme A + 3 H2O + Hexadecenoate (n-C16:1) + 3 Nicotinamide adenine dinucleotide phosphate  (cytosol)
   Genes: k141_39_15
   MetaNetX MNXR99400

14. FAO11
   ATP + 8 Coenzyme A + 6 Flavin adenine dinucleotide oxidized + 7 H2O + Hexadecenoate (n-C16:1) + 7 Nicotinamide adenine dinucleotide → 8 Acetyl-CoA + AMP + 6 Flavin adenine dinucleotide reduced + 7 H+ + 7 Nicotinamide adenine dinucleotide - reduced + Diphosphate  (cytosol)
   MetaNetX MNXR99247

15. Long-Chain-Fatty-Acid Coenzyme A Ligase (HMR_0188)
   ATP + Coenzyme A + Dodecanoate (n-C12:0) → AMP + Dodecanoyl-CoA (n-C12:0CoA) + Diphosphate  (cytosol)
   Genes: k141_41_6

16. Acyl CoA dehydrogenase  heptanoyl CoA (ACOAD10f)
   Flavin adenine dinucleotide oxidized + Heptanoyl-COA + 2 H+ ⇌ Flavin adenine dinucleotide reduced + Hep 2 enoyl CoA  (cytosol)

17. Fatty acid CoA thioesterase  pentanoate (FACOAE50)
   H2O + Pentanoyl-CoA → Coenzyme A + H+ + Pentanoate  (cytosol)

18. Fatty acid  CoA ligase  pentanoate (FACOAL50i)
   ATP + Coenzyme A + Pentanoate → AMP + Diphosphate + Pentanoyl-CoA  (cytosol)
   Genes: k141_41_6

Genes: k141_41_6, k141_39_15, k141_39_11